Aminosugar metabolism in Staphylococcus aureus subsp aureus VRS8
Subsystem of AGORA2 Staphylococcus aureus subsp aureus VRS8, a genome-scale metabolic model of Staphylococcus aureus subsp aureus VRS8, version 2.01. It holds 13 reactions and 16 genes.

- N-acetylneuraminate => N-acetyl-D-mannosamine + Pyruvate in the cytosol. N-Acetylneuraminate lyase (EC 4.1.3.3), encoded by MQO_RS06980.
- N-acetyl-D-mannosamine + ATP => N-acetyl-D-mannosamine 6-phosphate(2-) + ADP + H+ in the cytosol. N-Acetyl-D-Mannosamine Kinase (EC 2.7.1.60), encoded by MQO_RS06985.
- N-acetyl-D-mannosamine 6-phosphate(2-) <=> N-acetyl-D-glucosamine 6-phosphate(2-) in the cytosol. N-acetylmannosamine 6-phosphate epimerase (EC 5.1.3.9), encoded by MQO_RS06995.
- N-acetyl-D-glucosamine 6-phosphate(2-) + H2O => Acetate + D-Glucosamine 6-phosphate in the cytosol. N-Acetylglucosamine-6-Phosphate Deacetylase (EC 3.5.1.25), encoded by MQO_RS08815.
- D-Glucosamine 6-phosphate + H2O => D-Fructose 6-phosphate + Ammonium in the cytosol. Glucosamine-6-Phosphate Deaminase (EC 3.5.99.6), encoded by MQO_RS08175.
- D-Fructose 6-phosphate + L-glutamine => D-Glucosamine 6-phosphate + L-glutamate in the cytosol. Glutamine-Fructose-6-Phosphate Transaminase (EC 2.6.1.16), encoded by 1116221.3.1912.peg.
- H2O + UDP-N-acetyl-alpha-D-glucosamine(2-) <=> N-acetyl-D-mannosamine + H+ + UDP in the cytosol. UDP-N-acetyl-D-glucosamine 2-epimerase (Hydrolysis) (EC 3.2.1.183, 5.1.3.14, 5.1.3.7), encoded by MQO_RS06205 or MQO_RS06250 or MQO_RS15055.
- N-Acetyl-D-glucosamine 1-phosphate + H+ + UTP => Diphosphate + UDP-N-acetyl-alpha-D-glucosamine(2-) in the cytosol. UDP-N-Acetylglucosamine Diphosphorylase (EC 2.7.7.23), encoded by 1116221.3.433_5_4.peg.
- UDP-N-acetyl-alpha-D-glucosamine(2-) <=> UDP-N-acetyl-D-mannosamine in the cytosol. UDP-N-acetylglucosamine 2-epimerase (EC 5.1.3.14), encoded by MQO_RS06205 or MQO_RS06250 or MQO_RS15055.
- UDP-N-acetyl-D-mannosamine + Undecaprenyl diphospho N-acetyl-glucosamine <=> N-Acetyl-beta-D-mannosaminyl-1,4-N-acetyl-D- glucosaminyldiphosphoundecaprenol + H+ + UDP in the cytosol. beta-1,4-N-acetylmannosaminyltransferase (EC 2.4.1.187), encoded by MQO_RS08505.
- H2O + 2 NAD+ + UDP-N-acetyl-D-mannosamine => 3 H+ + 2 NADH + UDP-N-acetyl-D-mannosaminouronate in the cytosol. UDP-N-acetyl-D-mannosamine oxidoreductase (EC 1.1.1.336), encoded by MQO_RS06245.
- UDP-N-acetyl-alpha-D-glucosamine(2-) <=> UDP-N-acetyl-D-galactosamine(2-) in the cytosol. UDP-N-Acetylglucosamine 4-Epimerase (EC 5.1.3.7), encoded by MQO_RS06240 or MQO_RS06065.
- Phosphoenolpyruvate + UDP-N-acetyl-alpha-D-glucosamine(2-) <=> phosphate + UDP-N-acetyl-3-O-(1-carboxyvinyl)-D-glucosamine in the cytosol. UDP-N-acetylglucosamine 1-carboxyvinyltransferase (EC 2.5.1.7), encoded by MQO_RS15120 or MQO_RS15000.